Lipids in an organism or community that the file does not name
Subsystem of SRR9220470.asm1 (Gibbons-Lab/2021_microbiome_course_data), a genome-scale metabolic model of an organism or community that the file does not name. It holds 4 reactions and 2 genes.
The model file names no subsystems; reactions are grouped by the subsystem or pathway that their identifiers have in BiGG, VMH, KEGG or MetaCyc, so a group may be only a fragment of its pathway.

1. Enoyl CoA hydratase  bacterial (ECOAH2c), EC 4.2.1.17
   2-Methylprop-2-enoyl-CoA + H2O + H+ <-> S 3 Hydroxyisobutyryl CoA C25H38N7O18P3S  (cytosol)

2. 3 hydroxyacyl CoA dehydrogenase  acetoacetyl CoA (HACD1_1), EC 1.1.1.35
   Acetoacetyl-CoA + H+ + NADH <-> S 3 Hydroxybutyryl CoA + NAD+  (cytosol)
   Genes: k141_2_239

3. 3 hydroxyacyl CoA dehydrogenase (HACOADr)
   3-Hydroxy-2-methylpropanoate + NAD+ -> H+ + S Methylmalonate semialdehyde + NADH  (cytosol)
   Genes: k141_2_239

4. B-ketoacyl synthetase (n-C14:0) (KAS2), EC 2.3.1.41
   Acetyl-CoA + 17 H+ + 6 Malonyl CoA + 12 NADPH -> 6 CO2 + 7 CoA + 5 H2O + 12 NADP+ + Tetradecanoate (n-C14:0)  (cytosol)
   Genes: k141_2_317

Genes: k141_2_239, k141_2_317